Pathway: Bacterial secretion system - Buchnera aphidicola Ak (Acyrthosiphon kondoi)
KEGG pathway bak03070
Organism: Buchnera aphidicola Ak (Acyrthosiphon kondoi) (Prokaryotes > Bacteria > Enterobacteria > Buchnera)
Genes are placed on KEGG's reference pathway by orthology. The organism may not use every step.
Class: Environmental Information Processing > Membrane transport

Genes
  secE (BAKON_040): preprotein translocase subunit SecE [K03073]
  secG (BAKON_383): preprotein translocase subunit SecG [K03075]
  secY (BAKON_509): preprotein translocase subunit SecY [K03076]
  yajC (BAKON_133): hypothetical protein [K03210]
  yidC (BAKON_015): 60 kDa inner-membrane protein [K03217]
  secA (BAKON_202): preprotein translocase subunit SecA [K03070; EC 7.4.2.8]
  ftsY (BAKON_024): cell division protein FtsY [K03110]
  secB (BAKON_053): preprotein translocase subunit SecB [K03071]
  ffh (BAKON_396): signal recognition particle protein [K03106; EC 3.6.5.4]
